One subsystem of 157 (SBRG/bigg_models), a genome-scale metabolic model of an organism or community that the file does not name: 325 reactions and 230 genes (part 2 of 2).

171. KDO(2)-lipid IV A transport via ABC system (periplasm)
   KDO(2)-lipid IV(A) [cytosol] + ATP [cytosol] + H2O [cytosol] -> H+ [cytosol] + KDO(2)-lipid IV(A) [periplasm] + ADP [cytosol] + Phosphate [cytosol]
   Genes: NRG857_04165

172. L-LACt2rpp
   H+ [periplasm] + L-Lactate [periplasm] <-> H+ [cytosol] + L-Lactate [cytosol]
   Genes: NRG857_14725

173. L-alanyl-D-glutamate transport in via proton symport (periplasm)
   H+ [periplasm] + L-alanine-D-glutamate [periplasm] -> L-alanine-D-glutamate [cytosol] + H+ [cytosol]
   Genes: NRG857_08190 or NRG857_17345 or NRG857_20720 or NRG857_03165

174. L-alanyl-L-glutamate transport in via proton symport (periplasm)
   H+ [periplasm] + L-alanine-L-glutamate [periplasm] -> H+ [cytosol] + L-alanine-L-glutamate [cytosol]
   Genes: NRG857_08190 or NRG857_17345 or NRG857_20720 or NRG857_03165

175. L-leucine transport via ABC system (periplasm)
   H2O [cytosol] + ATP [cytosol] + L-Leucine [periplasm] -> L-Leucine [cytosol] + H+ [cytosol] + ADP [cytosol] + Phosphate [cytosol]
   Genes: (NRG857_17125 and NRG857_17130 and NRG857_17140 and NRG857_17155 and NRG857_17135) or (NRG857_17125 and NRG857_17130 and NRG857_17140 and NRG857_17145 and NRG857_17135)

176. L-leucine reversible transport via proton symport (periplasm)
   H+ [periplasm] + L-Leucine [periplasm] <-> L-Leucine [cytosol] + H+ [cytosol]
   Genes: NRG857_01880

177. Lipoate transport via proton symport (periplasm)
   Lipoate [periplasm] + H+ [periplasm] -> Lipoate [cytosol] + H+ [cytosol]

178. L-Lyxose transport via proton symport (periplasm)
   H+ [periplasm] + L-Lyxose [periplasm] -> L-Lyxose [cytosol] + H+ [cytosol]
   Genes: NRG857_19505

179. Maltohexaose transport via ABC system (periplasm)
   H2O [cytosol] + ATP [cytosol] + Maltohexaose [periplasm] -> H+ [cytosol] + ADP [cytosol] + Phosphate [cytosol] + Maltohexaose [cytosol]
   Genes: NRG857_20160 and NRG857_20155 and NRG857_20150 and NRG857_20170

180. Maltopentaose transport via ABC system (periplasm)
   H2O [cytosol] + Maltopentaose [periplasm] + ATP [cytosol] -> H+ [cytosol] + Maltopentaose [cytosol] + ADP [cytosol] + Phosphate [cytosol]
   Genes: NRG857_20160 and NRG857_20155 and NRG857_20150 and NRG857_20170

181. Maltotriose transport via ABC system (periplasm), EC 3.6.3
   H2O [cytosol] + ATP [cytosol] + Maltotriose [periplasm] -> Maltotriose [cytosol] + H+ [cytosol] + ADP [cytosol] + Phosphate [cytosol]
   Genes: NRG857_20160 and NRG857_20155 and NRG857_20150 and NRG857_20170

182. Maltotetraose transport via ABC system (periplasm), EC 3.6.3
   H2O [cytosol] + Maltotetraose [periplasm] + ATP [cytosol] -> H+ [cytosol] + Maltotetraose [cytosol] + ADP [cytosol] + Phosphate [cytosol]
   Genes: NRG857_20160 and NRG857_20155 and NRG857_20150 and NRG857_20170

183. Maltose transport via ABC system (periplasm), EC 3.6.3.19
   Maltose [periplasm] + H2O [cytosol] + ATP [cytosol] -> H+ [cytosol] + ADP [cytosol] + Phosphate [cytosol] + Maltose [cytosol]
   Genes: NRG857_20160 and NRG857_20155 and NRG857_20150 and NRG857_20170

184. Maltose transport via PEP:Pyr PTS (periplasm)
   Maltose [periplasm] + Phosphoenolpyruvate [cytosol] -> Pyruvate [cytosol] + Maltose 6'-phosphate [cytosol]
   Genes: NRG857_12120 and NRG857_08120 and NRG857_12110 and NRG857_12115

185. Mannose-6-phosphate transport via phosphate antiport (periplasm)
   D-Mannose 6-phosphate [periplasm] + 2 Phosphate [cytosol] -> 2 Phosphate [periplasm] + D-Mannose 6-phosphate [cytosol]
   Genes: NRG857_18275

186. D-mannose transport via PEP:Pyr PTS (periplasm)
   D-Mannose [periplasm] + Phosphoenolpyruvate [cytosol] -> Pyruvate [cytosol] + D-Mannose 6-phosphate [cytosol]
   Genes: NRG857_09085 and NRG857_09090 and NRG857_09095 and NRG857_12110 and NRG857_12115

187. Melibiose transport in via antiport (periplasm)
   H+ [periplasm] + Melibiose [cytosol] -> H+ [cytosol] + Melibiose [periplasm]
   Genes: NRG857_07540

188. Methanol reversible transport via diffusion (periplasm)
   Methanol [periplasm] <-> Methanol [cytosol]
   Genes: none (spontaneous)

189. D-methionine transport via ABC system (periplasm)
   H2O [cytosol] + D-Methionine [periplasm] + ATP [cytosol] -> H+ [cytosol] + ADP [cytosol] + D-Methionine [cytosol] + Phosphate [cytosol]
   Genes: NRG857_01015 and NRG857_01020 and NRG857_01010

190. L-methionine S-oxide transport via ABC system (periplasm)
   ATP [cytosol] + H2O [cytosol] + L-Methionine Sulfoxide [periplasm] -> H+ [cytosol] + ADP [cytosol] + L-Methionine Sulfoxide [cytosol] + Phosphate [cytosol]

191. L-methionine R-oxide transport via ABC system (periplasm)
   H2O [cytosol] + L-methionine-R-sulfoxide [periplasm] + ATP [cytosol] -> H+ [cytosol] + L-methionine-R-sulfoxide [cytosol] + ADP [cytosol] + Phosphate [cytosol]

192. L-methionine transport via ABC system (periplasm)
   ATP [cytosol] + H2O [cytosol] + L-Methionine [periplasm] -> H+ [cytosol] + ADP [cytosol] + L-Methionine [cytosol] + Phosphate [cytosol]
   Genes: NRG857_01015 and NRG857_01020 and NRG857_01010

193. Mannitol transport via PEP:Pyr PTS (periplasm)
   Phosphoenolpyruvate [cytosol] + D-Mannitol [periplasm] -> D-Mannitol 1-phosphate [cytosol] + Pyruvate [cytosol]
   Genes: NRG857_17890 and NRG857_12110 and NRG857_12115

194. Manganese (Mn+2) transport in via proton symport (periplasm)
   H+ [periplasm] + Mn2+ [periplasm] -> H+ [cytosol] + Mn2+ [cytosol]
   Genes: NRG857_12020

195. Methanesulfonate transport via ABC system (periplasm)
   ATP [cytosol] + H2O [cytosol] + methanesulfonate [periplasm] -> H+ [cytosol] + methanesulfonate [cytosol] + ADP [cytosol] + Phosphate [cytosol]
   Genes: NRG857_04280 and NRG857_04265 and NRG857_04270

196. Nicotinic acid uptake (periplasm)
   Nicotinate [periplasm] -> Nicotinate [cytosol]

197. NMN permease (periplasm)
   NMN [periplasm] -> NMN [cytosol]
   Genes: NRG857_03320

198. NMN transport via NMN glycohydrolase (periplasm), EC 3.2.2.14
   H2O [cytosol] + NMN [periplasm] -> H+ [cytosol] + Nicotinamide [cytosol] + alpha-D-Ribose 5-phosphate [cytosol]

199. Orotate transport via proton symport (2 H) (periplasm)
   2 H+ [periplasm] + Orotate [periplasm] -> Orotate [cytosol] + 2 H+ [cytosol]
   Genes: NRG857_17530

200. Phosphatidate transport via ABC system (n-C12:0, periplasm)
   1,2-didodecanoyl-sn-glycerol 3-phosphate [cytosol] + H2O [cytosol] + ATP [cytosol] -> H+ [cytosol] + ADP [cytosol] + 1,2-didodecanoyl-sn-glycerol 3-phosphate [periplasm] + Phosphate [cytosol]
   Genes: NRG857_04165

201. Phosphatidate transport via ABC system (n-C14:0, periplasm)
   1,2-ditetradecanoyl-sn-glycerol 3-phosphate [cytosol] + ATP [cytosol] + H2O [cytosol] -> H+ [cytosol] + 1,2-ditetradecanoyl-sn-glycerol 3-phosphate [periplasm] + ADP [cytosol] + Phosphate [cytosol]
   Genes: NRG857_04165

202. Phosphatidate transport via ABC system (n-C14:1, periplasm)
   ATP [cytosol] + H2O [cytosol] + 1,2-ditetradec-7-enoyl-sn-glycerol 3-phosphate [cytosol] -> 1,2-ditetradec-7-enoyl-sn-glycerol 3-phosphate [periplasm] + H+ [cytosol] + ADP [cytosol] + Phosphate [cytosol]
   Genes: NRG857_04165

203. Phosphatidate transport via ABC system (n-C16:0, periplasm)
   1,2-dihexadecanoyl-sn-glycerol 3-phosphate [cytosol] + ATP [cytosol] + H2O [cytosol] -> 1,2-dihexadecanoyl-sn-glycerol 3-phosphate [periplasm] + H+ [cytosol] + ADP [cytosol] + Phosphate [cytosol]
   Genes: NRG857_04165

204. Phosphatidate transport via ABC system (n-C16:1, periplasm)
   ATP [cytosol] + H2O [cytosol] + 1,2-dihexadec-9-enoyl-sn-glycerol 3-phosphate [cytosol] -> H+ [cytosol] + ADP [cytosol] + Phosphate [cytosol] + 1,2-dihexadec-9-enoyl-sn-glycerol 3-phosphate [periplasm]
   Genes: NRG857_04165

205. Phosphatidate transport via ABC system (n-C18:0, periplasm)
   1,2-dioctadecanoyl-sn-glycerol 3-phosphate [cytosol] + H2O [cytosol] + ATP [cytosol] -> H+ [cytosol] + 1,2-dioctadecanoyl-sn-glycerol 3-phosphate [periplasm] + ADP [cytosol] + Phosphate [cytosol]
   Genes: NRG857_04165

206. Phosphatidate transport via ABC system (n-C18:1, periplasm)
   1,2-dioctadec-11-enoyl-sn-glycerol 3-phosphate [cytosol] + H2O [cytosol] + ATP [cytosol] -> H+ [cytosol] + 1,2-dioctadec-11-enoyl-sn-glycerol 3-phosphate [periplasm] + ADP [cytosol] + Phosphate [cytosol]
   Genes: NRG857_04165

207. Phenylacetaldehyde reversible transport via proton symport (periplasm)
   H+ [periplasm] + Phenylacetaldehyde [periplasm] <-> H+ [cytosol] + Phenylacetaldehyde [cytosol]

208. Phosphatidylethanolamine transport via ABC system (n-C12:0, periplasm)
   H2O [cytosol] + phosphatidylethanolamine (didodecanoyl, n-C12:0) [cytosol] + ATP [cytosol] -> H+ [cytosol] + ADP [cytosol] + phosphatidylethanolamine (didodecanoyl, n-C12:0) [periplasm] + Phosphate [cytosol]
   Genes: NRG857_04165

209. Phosphatidylethanolamine transport via ABC system (n-C14:0, periplasm)
   H2O [cytosol] + phosphatidylethanolamine (ditetradecanoyl, n-C14:0) [cytosol] + ATP [cytosol] -> phosphatidylethanolamine (ditetradecanoyl, n-C14:0) [periplasm] + ADP [cytosol] + Phosphate [cytosol] + H+ [cytosol]
   Genes: NRG857_04165

210. Phosphatidylethanolamine transport via ABC system (n-C14:1, periplasm)
   ATP [cytosol] + H2O [cytosol] + phosphatidylethanolamine (ditetradec-7-enoyl, n-C14:1) [cytosol] -> H+ [cytosol] + ADP [cytosol] + phosphatidylethanolamine (ditetradec-7-enoyl, n-C14:1) [periplasm] + Phosphate [cytosol]
   Genes: NRG857_04165

211. Phosphatidylethanolamine transport via ABC system (n-C16:0, periplasm)
   H2O [cytosol] + phosphatidylethanolamine (dihexadecanoyl, n-C16:0) [cytosol] + ATP [cytosol] -> H+ [cytosol] + ADP [cytosol] + Phosphate [cytosol] + phosphatidylethanolamine (dihexadecanoyl, n-C16:0) [periplasm]
   Genes: NRG857_04165

212. Phosphatidylethanolamine transport via ABC system (n-C16:1, periplasm)
   H2O [cytosol] + ATP [cytosol] + phosphatidylethanolamine (dihexadec-9enoyl, n-C16:1) [cytosol] -> H+ [cytosol] + ADP [cytosol] + phosphatidylethanolamine (dihexadec-9enoyl, n-C16:1) [periplasm] + Phosphate [cytosol]
   Genes: NRG857_04165

213. Phosphatidylethanolamine transport via ABC system (n-C18:0, periplasm)
   H2O [cytosol] + ATP [cytosol] + phosphatidylethanolamine (dioctadecanoyl, n-C18:0) [cytosol] -> H+ [cytosol] + ADP [cytosol] + Phosphate [cytosol] + phosphatidylethanolamine (dioctadecanoyl, n-C18:0) [periplasm]
   Genes: NRG857_04165

214. Phosphatidylethanolamine transport via ABC system (n-C18:1, periplasm)
   H2O [cytosol] + phosphatidylethanolamine (dioctadec-11-enoyl, n-C18:1) [cytosol] + ATP [cytosol] -> H+ [cytosol] + ADP [cytosol] + phosphatidylethanolamine (dioctadec-11-enoyl, n-C18:1) [periplasm] + Phosphate [cytosol]
   Genes: NRG857_04165

215. Phosphatidylglycerol transport via ABC system (n-C12:0, periplasm)
   Phosphatidylglycerol (didodecanoyl, n-C12:0) [cytosol] + H2O [cytosol] + ATP [cytosol] -> Phosphatidylglycerol (didodecanoyl, n-C12:0) [periplasm] + H+ [cytosol] + ADP [cytosol] + Phosphate [cytosol]
   Genes: NRG857_04165

216. Phosphatidylglycerol transport via ABC system (n-C14:0, periplasm)
   H2O [cytosol] + Phosphatidylglycerol (ditetradecanoyl, n-C14:0) [cytosol] + ATP [cytosol] -> H+ [cytosol] + ADP [cytosol] + Phosphatidylglycerol (ditetradecanoyl, n-C14:0) [periplasm] + Phosphate [cytosol]
   Genes: NRG857_04165

217. Phosphatidylglycerol transport via ABC system (n-C14:1, periplasm)
   ATP [cytosol] + Phosphatidylglycerol (ditetradec-7-enoyl, n-C14:1) [cytosol] + H2O [cytosol] -> H+ [cytosol] + ADP [cytosol] + Phosphate [cytosol] + Phosphatidylglycerol (ditetradec-7-enoyl, n-C14:1) [periplasm]
   Genes: NRG857_04165

218. Phosphatidylglycerol transport via ABC system (n-C16:0, periplasm)
   H2O [cytosol] + ATP [cytosol] + Phosphatidylglycerol (dihexadecanoyl, n-C16:0) [cytosol] -> Phosphatidylglycerol (dihexadecanoyl, n-C16:0) [periplasm] + ADP [cytosol] + Phosphate [cytosol] + H+ [cytosol]
   Genes: NRG857_04165

219. Phosphatidylglycerol transport via ABC system (n-C16:1, periplasm)
   Phosphatidylglycerol (dihexadec-9-enoyl, n-C16:1) [cytosol] + ATP [cytosol] + H2O [cytosol] -> H+ [cytosol] + ADP [cytosol] + Phosphatidylglycerol (dihexadec-9-enoyl, n-C16:1) [periplasm] + Phosphate [cytosol]
   Genes: NRG857_04165

220. Phosphatidylglycerol transport via ABC system (n-C18:0, periplasm)
   Phosphatidylglycerol (dioctadecanoyl, n-C18:0) [cytosol] + H2O [cytosol] + ATP [cytosol] -> H+ [cytosol] + ADP [cytosol] + Phosphatidylglycerol (dioctadecanoyl, n-C18:0) [periplasm] + Phosphate [cytosol]
   Genes: NRG857_04165

221. Phosphatidylglycerol transport via ABC system (n-C18:1, periplasm)
   Phosphatidylglycerol (dioctadec-11-enoyl, n-C18:1) [cytosol] + H2O [cytosol] + ATP [cytosol] -> ADP [cytosol] + Phosphate [cytosol] + Phosphatidylglycerol (dioctadec-11-enoyl, n-C18:1) [periplasm] + H+ [cytosol]
   Genes: NRG857_04165

222. Phosphatidylglycerophosphate transport via ABC system (n-C12:0, periplasm)
   H2O [cytosol] + ATP [cytosol] + Phosphatidylglycerophosphate (didodecanoyl, n-C12:0) [cytosol] -> H+ [cytosol] + ADP [cytosol] + Phosphatidylglycerophosphate (didodecanoyl, n-C12:0) [periplasm] + Phosphate [cytosol]
   Genes: NRG857_04165

223. Phosphatidylglycerophosphate transport via ABC system (n-C14:0, periplasm)
   H2O [cytosol] + Phosphatidylglycerophosphate (ditetradecanoyl, n-C14:0) [cytosol] + ATP [cytosol] -> Phosphatidylglycerophosphate (ditetradecanoyl, n-C14:0) [periplasm] + ADP [cytosol] + Phosphate [cytosol] + H+ [cytosol]
   Genes: NRG857_04165

224. Phosphatidylglycerophosphate transport via ABC system (n-C14:1, periplasm)
   Phosphatidylglycerophosphate (ditetradec-7-enoyl, n-C14:1) [cytosol] + ATP [cytosol] + H2O [cytosol] -> H+ [cytosol] + ADP [cytosol] + Phosphatidylglycerophosphate (ditetradec-7-enoyl, n-C14:1) [periplasm] + Phosphate [cytosol]
   Genes: NRG857_04165

225. Phosphatidylglycerophosphate transport via ABC system (n-C16:0, periplasm)
   H2O [cytosol] + Phosphatidylglycerophosphate (dihexadecanoyl, n-C16:0) [cytosol] + ATP [cytosol] -> H+ [cytosol] + Phosphatidylglycerophosphate (dihexadecanoyl, n-C16:0) [periplasm] + ADP [cytosol] + Phosphate [cytosol]
   Genes: NRG857_04165

226. Phosphatidylglycerophosphate transport via ABC system (n-C16:1, periplasm)
   H2O [cytosol] + ATP [cytosol] + Phosphatidylglycerophosphate (dihexadec-9-enoyl, n-C16:1) [cytosol] -> H+ [cytosol] + ADP [cytosol] + Phosphate [cytosol] + Phosphatidylglycerophosphate (dihexadec-9-enoyl, n-C16:1) [periplasm]
   Genes: NRG857_04165

227. Phosphatidylglycerophosphate transport via ABC system (n-C18:0, periplasm)
   ATP [cytosol] + H2O [cytosol] + Phosphatidylglycerophosphate (dioctadecanoyl, n-C18:0) [cytosol] -> H+ [cytosol] + ADP [cytosol] + Phosphatidylglycerophosphate (dioctadecanoyl, n-C18:0) [periplasm] + Phosphate [cytosol]
   Genes: NRG857_04165

228. Phosphatidylglycerophosphate transport via ABC system (n-C18:1, periplasm)
   Phosphatidylglycerophosphate (dioctadec-11-enoyl, n-C18:1) [cytosol] + ATP [cytosol] + H2O [cytosol] -> H+ [cytosol] + ADP [cytosol] + Phosphatidylglycerophosphate (dioctadec-11-enoyl, n-C18:1) [periplasm] + Phosphate [cytosol]
   Genes: NRG857_04165

229. Protoheme transport via ABC system (periplasm), EC 3.6.3.41
   Protoheme [cytosol] + H2O [cytosol] + ATP [cytosol] -> H+ [cytosol] + Protoheme [periplasm] + ADP [cytosol] + Phosphate [cytosol]
   Genes: NRG857_11170 and NRG857_11165 and NRG857_11160 and NRG857_11155 and NRG857_11150

230. L-phenylalanine reversible transport via proton symport (periplasm)
   H+ [periplasm] + L-Phenylalanine [periplasm] <-> H+ [cytosol] + L-Phenylalanine [cytosol]
   Genes: NRG857_07295 or NRG857_00560 or NRG857_02590

231. Pantothenate sodium symporter (periplasm)
   (R)-Pantothenate [periplasm] + Sodium [periplasm] -> Sodium [cytosol] + (R)-Pantothenate [cytosol]
   Genes: NRG857_16165

232. Propanal transport via channel (periplasm)
   Propanal [cytosol] <-> Propanal [periplasm]

233. Na+/Propionate symporter (periplasm)
   Sodium [periplasm] + Propionate (n-C3:0) [periplasm] -> Sodium [cytosol] + Propionate (n-C3:0) [cytosol]
   Genes: NRG857_04925

234. 3-phenylpropionate transport via proton symport, reversible (periplasm)
   H+ [periplasm] + Phenylpropanoate [periplasm] <-> H+ [cytosol] + Phenylpropanoate [cytosol]
   Genes: NRG857_12620

235. L-Prolinylglycine (Pro-Gly) transport via ABC system (periplasm)
   ATP [cytosol] + H2O [cytosol] + L-Prolinylglycine [periplasm] -> L-Prolinylglycine [cytosol] + ADP [cytosol] + Phosphate [cytosol] + H+ [cytosol]
   Genes: NRG857_17620 and NRG857_17610 and NRG857_17605 and NRG857_17600 and NRG857_17595

236. L-proline transport via ABC system (periplasm)
   H2O [cytosol] + L-Proline [periplasm] + ATP [cytosol] -> H+ [cytosol] + ADP [cytosol] + L-Proline [cytosol] + Phosphate [cytosol]
   Genes: NRG857_13115 and NRG857_13120 and NRG857_13125

237. L-proline reversible transport via proton symport (periplasm)
   H+ [periplasm] + L-Proline [periplasm] <-> H+ [cytosol] + L-Proline [cytosol]
   Genes: NRG857_20620

238. Na+/Proline-L symporter (periplasm)
   L-Proline [periplasm] + Sodium [periplasm] -> Sodium [cytosol] + L-Proline [cytosol]
   Genes: NRG857_04925

239. Putrescine transport via ABC system (periplasm), EC 3.6.3.31
   Putrescine [periplasm] + H2O [cytosol] + ATP [cytosol] -> Putrescine [cytosol] + ADP [cytosol] + Phosphate [cytosol] + H+ [cytosol]
   Genes: (NRG857_03850 and NRG857_03855 and NRG857_03860 and NRG857_03865) or (NRG857_05435 and NRG857_05430 and NRG857_05425 and NRG857_05420) or (NRG857_07110 and NRG857_07115 and NRG857_07120 and NRG857_07125)

240. Putrescine/ornithine antiporter (periplasm)
   Putrescine [periplasm] + Ornithine [cytosol] <-> Ornithine [periplasm] + Putrescine [cytosol]
   Genes: NRG857_03115

241. Arginine/ornithine antiporter (periplasm)
   L-Arginine [periplasm] + Ornithine [cytosol] <-> Ornithine [periplasm] + L-Arginine [cytosol]
   Genes: NRG857_08040

242. Arginine/agmatine antiport (periplasm)
   Agmatine [cytosol] + L-Arginine [periplasm] <-> Agmatine [periplasm] + L-Arginine [cytosol]
   Genes: NRG857_20640

243. L-arginine transport out via proton antiport (cytoplasm to periplasm)
   L-Arginine [cytosol] + H+ [periplasm] -> L-Arginine [periplasm] + H+ [cytosol]
   Genes: NRG857_14330

244. L-arginine transport via ABC system (periplasm), EC 3.6.3.21
   H2O [cytosol] + ATP [cytosol] + L-Arginine [periplasm] -> H+ [cytosol] + L-Arginine [cytosol] + ADP [cytosol] + Phosphate [cytosol]
   Genes: (NRG857_11700 and NRG857_11685 and NRG857_11680 and NRG857_11690) or (NRG857_03895 and NRG857_03880 and NRG857_03885 and NRG857_03900 and NRG857_03890)

245. Ornithine transport via ABC system (periplasm), EC 3.6.3.21
   ATP [cytosol] + H2O [cytosol] + Ornithine [periplasm] -> H+ [cytosol] + ADP [cytosol] + Phosphate [cytosol] + Ornithine [cytosol]
   Genes: NRG857_11700 and NRG857_11685 and NRG857_11680 and NRG857_11690

246. Putrescine transport in via proton symport
   H+ [periplasm] + Putrescine [periplasm] -> H+ [cytosol] + Putrescine [cytosol]
   Genes: NRG857_03115

247. Pyridoxamine import
   Pyridoxamine [periplasm] -> Pyridoxamine [cytosol]

248. Pyridoxine import
   Pyridoxine [periplasm] -> Pyridoxine [cytosol]

249. Pyridoxal import
   Pyridoxal [periplasm] -> Pyridoxal [cytosol]

250. Quinate transport (periplasm)
   Quinate [periplasm] <-> Quinate [cytosol]

251. D-ribose transport via ABC system (periplasm), EC 3.6.3.17
   H2O [cytosol] + D-Ribose [periplasm] + ATP [cytosol] -> ADP [cytosol] + D-Ribose [cytosol] + Phosphate [cytosol] + H+ [cytosol]
   Genes: (NRG857_21520 and NRG857_21505 and NRG857_21510 and NRG857_21515) or (NRG857_18670 and NRG857_18680 and NRG857_18675 and NRG857_18665) or (NRG857_20505 and NRG857_20510 and NRG857_20500)

252. L-rhamnose transport via proton symport (periplasm)
   L-Rhamnose [periplasm] + H+ [periplasm] -> H+ [cytosol] + L-Rhamnose [cytosol]
   Genes: NRG857_19505

253. D-sorbitol transport via PEP:Pyr PTS (periplasm)
   Phosphoenolpyruvate [cytosol] + D-Sorbitol [periplasm] -> Pyruvate [cytosol] + D-Sorbitol 6-phosphate [cytosol]
   Genes: NRG857_12110 and NRG857_12115 and NRG857_13220 and NRG857_13230 and NRG857_13225

254. L-serine reversible transport via proton symport (periplasm)
   H+ [periplasm] + L-Serine [periplasm] <-> H+ [cytosol] + L-Serine [cytosol]
   Genes: NRG857_13695 or NRG857_15495

255. L-serine via sodium symport (periplasm)
   Sodium [periplasm] + L-Serine [periplasm] -> Sodium [cytosol] + L-Serine [cytosol]
   Genes: NRG857_15375

256. Shikimate transport in via proton symport (periplasm)
   Shikimate [periplasm] + H+ [periplasm] -> Shikimate [cytosol] + H+ [cytosol]
   Genes: NRG857_09945

257. Sucrose transport via PEP:Pyr  (periplasm)
   Sucrose [periplasm] + Phosphoenolpyruvate [cytosol] -> Pyruvate [cytosol] + Sucrose 6-phosphate [cytosol]
   Genes: NRG857_12120 and NRG857_12170 and NRG857_12110 and NRG857_12115

258. Sulfoacetate transport via ABC system (periplasm)
   sulfoacetate [periplasm] + H2O [cytosol] + ATP [cytosol] -> H+ [cytosol] + sulfoacetate [cytosol] + ADP [cytosol] + Phosphate [cytosol]
   Genes: NRG857_04280 and NRG857_04265 and NRG857_04270

259. D-tartrate transport via proton symport (3 H) (periplasm)
   3 H+ [periplasm] + D-tartrate [periplasm] -> 3 H+ [cytosol] + D-tartrate [cytosol]
   Genes: NRG857_20680

260. Taurine transport via ABC system (periplasm), EC 3.6.3.36
   Taurine [periplasm] + ATP [cytosol] + H2O [cytosol] -> H+ [cytosol] + Taurine [cytosol] + ADP [cytosol] + Phosphate [cytosol]
   Genes: NRG857_01715 and NRG857_01720 and NRG857_01725

261. Thiol:disulfide reductase (DsbC)
   protein disulfide isomerase II (oxidized) [periplasm] + fused thiol:disulfide interchange protein (reduced) [cytosol] -> protein disulfide isomerase II (reduced) [periplasm] + fused thiol:disulfide interchange protein (oxidized) [cytosol]
   Genes: NRG857_14200 and NRG857_21040

262. Thiol:disulfide reductase (DsbG)
   periplasmic disulfide isomerase/thiol-disulphide oxidase (oxidized) [periplasm] + fused thiol:disulfide interchange protein (reduced) [cytosol] -> periplasmic disulfide isomerase/thiol-disulphide oxidase (reduced) [periplasm] + fused thiol:disulfide interchange protein (oxidized) [cytosol]
   Genes: NRG857_21040 and NRG857_02750

263. Thymidine transport in via proton symport (periplasm)
   H+ [periplasm] + Thymidine [periplasm] -> H+ [cytosol] + Thymidine [cytosol]
   Genes: NRG857_12025 or NRG857_14565

264. THMDt2rpp
   H+ [periplasm] + Thymidine [periplasm] <-> H+ [cytosol] + Thymidine [cytosol]
   Genes: NRG857_12060

265. Thiamine transport via ABC system (periplasm)
   H2O [cytosol] + Thiamin [periplasm] + ATP [cytosol] -> Thiamin [cytosol] + ADP [cytosol] + Phosphate [cytosol] + H+ [cytosol]
   Genes: NRG857_00360 and NRG857_00355 and NRG857_00350

266. Thymine transport out via proton antiport (periplasm)
   H+ [periplasm] + Thymine [cytosol] -> Thymine [periplasm] + H+ [cytosol]

267. Trehalose transport via PEP:Pyr PTS (periplasm), EC 2.7.1.69
   Trehalose [periplasm] + Phosphoenolpyruvate [cytosol] -> Pyruvate [cytosol] + alpha,alpha'-Trehalose 6-phosphate [cytosol]
   Genes: NRG857_12120 and NRG857_12110 and NRG857_12115 and NRG857_21570

268. L-tryptophan reversible transport via proton symport (periplasm)
   L-Tryptophan [periplasm] + H+ [periplasm] <-> L-Tryptophan [cytosol] + H+ [cytosol]
   Genes: NRG857_15685 or NRG857_18475 or NRG857_07295 or NRG857_00560

269. L-tyrosine reversible transport via proton symport (periplasm)
   H+ [periplasm] + L-Tyrosine [periplasm] <-> H+ [cytosol] + L-Tyrosine [cytosol]
   Genes: NRG857_07295 or NRG857_09540 or NRG857_00560 or NRG857_02590

270. Uracil transport in via proton symport (periplasm)
   H+ [periplasm] + Uracil [periplasm] -> H+ [cytosol] + Uracil [cytosol]
   Genes: NRG857_12405

271. URAt2rpp
   H+ [periplasm] + Uracil [periplasm] <-> H+ [cytosol] + Uracil [cytosol]
   Genes: NRG857_04875

272. Urea transport via facilitate diffusion (periplasm)
   Urea [periplasm] <-> Urea [cytosol]
   Genes: NRG857_19605

273. Uridine transport in via proton symport (periplasm)
   H+ [periplasm] + Uridine [periplasm] -> H+ [cytosol] + Uridine [cytosol]
   Genes: NRG857_12025 or NRG857_14565

274. URIt2rpp
   H+ [periplasm] + Uridine [periplasm] <-> H+ [cytosol] + Uridine [cytosol]
   Genes: NRG857_12060

275. L-valine transport via ABC system (periplasm)
   H2O [cytosol] + L-Valine [periplasm] + ATP [cytosol] -> H+ [cytosol] + L-Valine [cytosol] + ADP [cytosol] + Phosphate [cytosol]
   Genes: NRG857_17125 and NRG857_17130 and NRG857_17140 and NRG857_17155 and NRG857_17135

276. L-valine reversible transport via proton symport (periplasm)
   H+ [periplasm] + L-Valine [periplasm] <-> H+ [cytosol] + L-Valine [cytosol]
   Genes: NRG857_01880 or (NRG857_13140 and NRG857_13135)

277. Xanthine transport in via proton symport (periplasm)
   H+ [periplasm] + Xanthine [periplasm] -> H+ [cytosol] + Xanthine [cytosol]
   Genes: NRG857_18165 or NRG857_14145

278. Xanthine reversible transport (periplasm)
   Xanthine [periplasm] <-> Xanthine [cytosol]

279. Xanthosine transport via proton symport (periplasm)
   H+ [periplasm] + Xanthosine [periplasm] <-> H+ [cytosol] + Xanthosine [cytosol]
   Genes: NRG857_12060

280. L-xylulose transport in via proton symport (periplasm)
   H+ [periplasm] + L-Xylulose [periplasm] -> H+ [cytosol] + L-Xylulose [cytosol]
   Genes: NRG857_17815 and NRG857_17820 and NRG857_17825

281. D-xylose transport via ABC system (periplasm)
   H2O [cytosol] + D-Xylose [periplasm] + ATP [cytosol] -> H+ [cytosol] + ADP [cytosol] + D-Xylose [cytosol] + Phosphate [cytosol]
   Genes: NRG857_17755 and NRG857_17760 and NRG857_17765

282. 4-hydroxy-L-threonine transport
   H+ [periplasm] + 4-Hydroxy-L-threonine [periplasm] <-> H+ [cytosol] + 4-Hydroxy-L-threonine [cytosol]
   Genes: NRG857_15495

283. 1-deoxy-d-xyluose transport
   H+ [periplasm] + 1-deoxy-D-xylulose [periplasm] -> 1-deoxy-D-xylulose [cytosol] + H+ [cytosol]

284. N-Acetyl-D-galactosamine transport via PEP:Pyr PTS  (periplasm)
   N-Acetyl-D-galactosamine [periplasm] + Phosphoenolpyruvate [cytosol] -> Pyruvate [cytosol] + N Acetyl D galactosamine 6 phosphate [cytosol]
   Genes: NRG857_15560 and NRG857_15565 and NRG857_15570 and NRG857_15575 and NRG857_15580

285. L-arabinose transport via ABC system (periplasm), EC 3.6.3.17
   H2O [cytosol] + L-Arabinose [periplasm] + ATP [cytosol] -> H+ [cytosol] + L-Arabinose [cytosol] + ADP [cytosol] + Phosphate [cytosol]
   Genes: NRG857_09510 and NRG857_09505 and NRG857_09500

286. L-arabinose transport via proton symport (periplasm)
   L-Arabinose [periplasm] + H+ [periplasm] <-> H+ [cytosol] + L-Arabinose [cytosol]
   Genes: NRG857_14035

287. L-arabinose transport via proton antiport (periplasm)
   H+ [periplasm] + L-Arabinose [cytosol] -> H+ [cytosol] + L-Arabinose [periplasm]
   Genes: NRG857_07540

288. Lysine/Cadaverine antiporter (periplasm)
   H+ [periplasm] + 1,5-Diaminopentane [cytosol] + L-Lysine [periplasm] -> H+ [cytosol] + L-Lysine [cytosol] + 1,5-Diaminopentane [periplasm]
   Genes: NRG857_20730

289. L-lysine transport out via proton antiport (cytoplasm to periplasm)
   H+ [periplasm] + L-Lysine [cytosol] -> H+ [cytosol] + L-Lysine [periplasm]
   Genes: NRG857_14330

290. L-lysine transport via ABC system (periplasm), EC 3.6.3.21
   H2O [cytosol] + L-Lysine [periplasm] + ATP [cytosol] -> H+ [cytosol] + ADP [cytosol] + L-Lysine [cytosol] + Phosphate [cytosol]
   Genes: NRG857_11700 and NRG857_11685 and NRG857_11680 and NRG857_11690

291. L-lysine transport in via proton symport (periplasm)
   H+ [periplasm] + L-Lysine [periplasm] -> L-Lysine [cytosol] + H+ [cytosol]
   Genes: NRG857_10950

292. Citrate transport out via proton antiport (periplasm)
   H+ [periplasm] + Citrate [cytosol] -> Citrate [periplasm] + H+ [cytosol]

293. Citrate transport via succinate antiport (periplasm)
   Succinate [cytosol] + Citrate [periplasm] -> Citrate [cytosol] + Succinate [periplasm]
   Genes: NRG857_02780

294. Succinate transport via proton symport (2 H) (periplasm)
   2 H+ [periplasm] + Succinate [periplasm] -> Succinate [cytosol] + 2 H+ [cytosol]
   Genes: NRG857_17530

295. Succinate:aspartate antiporter (periplasm)
   Succinate [cytosol] + L-Aspartate [periplasm] -> L-Aspartate [cytosol] + Succinate [periplasm]
   Genes: NRG857_21050 or NRG857_20680 or NRG857_02825 Closed in the default model.

296. Succintate transport via proton symport (3 H) (periplasm)
   3 H+ [periplasm] + Succinate [periplasm] -> Succinate [cytosol] + 3 H+ [cytosol]
   Genes: NRG857_20680 or NRG857_21050

297. Succinate transport out via proton antiport (periplasm)
   H+ [periplasm] + Succinate [cytosol] -> H+ [cytosol] + Succinate [periplasm]

298. Tartrate/succinate antiporter (periplasm)
   L-tartrate [periplasm] + Succinate [cytosol] <-> Succinate [periplasm] + L-tartrate [cytosol]
   Genes: NRG857_15255

299. Succinate:fumarate antiporter (periplasm)
   Succinate [cytosol] + Fumarate [periplasm] -> Succinate [periplasm] + Fumarate [cytosol]
   Genes: NRG857_20680 or NRG857_02825 or NRG857_21050 Closed in the default model.

300. Succinate:malate antiporter (periplasm)
   Succinate [cytosol] + L-Malate [periplasm] -> Succinate [periplasm] + L-Malate [cytosol]
   Genes: NRG857_21050 or NRG857_20680 or NRG857_02825 Closed in the default model.

301. L-malate transport out via proton antiport (periplasm)
   H+ [periplasm] + L-Malate [cytosol] -> H+ [cytosol] + L-Malate [periplasm]

302. Malate transport via proton symport (2 H) (periplasm)
   2 H+ [periplasm] + L-Malate [periplasm] -> 2 H+ [cytosol] + L-Malate [cytosol]
   Genes: NRG857_17530

303. Malate transport via proton symport (3 H) (periplasm)
   L-Malate [periplasm] + 3 H+ [periplasm] -> L-Malate [cytosol] + 3 H+ [cytosol]
   Genes: NRG857_20680 or NRG857_21050

304. Succinate:D-tartrate antiporter (periplasm)
   D-tartrate [periplasm] + Succinate [cytosol] -> Succinate [periplasm] + D-tartrate [cytosol]
   Genes: NRG857_20680 Closed in the default model.

305. D-carnitine transport via ABC system (periplasm)
   D-Carnitine [periplasm] + H2O [cytosol] + ATP [cytosol] -> H+ [cytosol] + ADP [cytosol] + Phosphate [cytosol] + D-Carnitine [cytosol]
   Genes: NRG857_13115 and NRG857_13120 and NRG857_13125

306. D-carnitine outward transport (H+ antiport)
   H+ [periplasm] + D-Carnitine [periplasm] <-> H+ [cytosol] + D-Carnitine [cytosol]
   Genes: NRG857_20620

307. L-carnitine/D-carnitine antiporter (periplasm)
   D-Carnitine [cytosol] + L-Carnitine [periplasm] -> L-Carnitine [cytosol] + D-Carnitine [periplasm]
   Genes: NRG857_00210

308. L-cysteine export via ABC system (cytoplasm to periplasm), EC 3.6.3.21
   L-Cysteine [cytosol] + H2O [cytosol] + ATP [cytosol] -> H+ [cytosol] + L-Cysteine [periplasm] + ADP [cytosol] + Phosphate [cytosol]
   Genes: NRG857_04040 and NRG857_04045

309. L-cysteine uptake via ABC system (periplasm), EC 3.6.3.21
   H2O [cytosol] + L-Cysteine [periplasm] + ATP [cytosol] -> L-Cysteine [cytosol] + H+ [cytosol] + ADP [cytosol] + Phosphate [cytosol]

310. L-cysteine export via facilitated transport
   L-Cysteine [cytosol] -> L-Cysteine [periplasm]
   Genes: NRG857_12805 or NRG857_07595

311. Formate transport via proton symport (uptake only, periplasm)
   H+ [periplasm] + Formate [periplasm] -> H+ [cytosol] + Formate [cytosol]
   Genes: NRG857_04115

312. Formate transport via diffusion (cytoplasm to periplasm)
   Formate [cytosol] -> Formate [periplasm]
   Genes: NRG857_04115

313. Glutathione export via ABC system (cytoplasm to periplasm)
   H2O [cytosol] + ATP [cytosol] + Reduced glutathione [cytosol] -> Reduced glutathione [periplasm] + ADP [cytosol] + Phosphate [cytosol] + H+ [cytosol]
   Genes: NRG857_04040 and NRG857_04045

314. Reduced glutathione via ABC system (periplasm)
   Reduced glutathione [periplasm] + ATP [cytosol] + H2O [cytosol] -> H+ [cytosol] + ADP [cytosol] + Reduced glutathione [cytosol] + Phosphate [cytosol]
   Genes: NRG857_03720 and NRG857_03725 and NRG857_03730 and NRG857_03735

315. Lactose transport via proton aniport (periplasm)
   H+ [periplasm] + Lactose [cytosol] -> H+ [cytosol] + Lactose [periplasm]
   Genes: NRG857_11015 or NRG857_07540

316. Lactose transport via proton symport (periplasm)
   H+ [periplasm] + Lactose [periplasm] <-> H+ [cytosol] + Lactose [cytosol]
   Genes: NRG857_01660

317. Spermidine transport via ABC system (periplasm), EC 3.6.3.31
   Spermidine [periplasm] + H2O [cytosol] + ATP [cytosol] -> H+ [cytosol] + Spermidine [cytosol] + ADP [cytosol] + Phosphate [cytosol]
   Genes: (NRG857_05435 and NRG857_05430 and NRG857_05425 and NRG857_05420) or (NRG857_07110 and NRG857_07115 and NRG857_07120 and NRG857_07125)

318. Spermidine transport out via proton antiport (periplasm)
   Spermidine [cytosol] + H+ [periplasm] -> Spermidine [periplasm] + H+ [cytosol]
   Genes: NRG857_08010 and NRG857_08015

319. L-threonine transport via ABC system (periplasm)
   H2O [cytosol] + L-Threonine [periplasm] + ATP [cytosol] -> H+ [cytosol] + L-Threonine [cytosol] + ADP [cytosol] + Phosphate [cytosol]
   Genes: NRG857_17125 and NRG857_17130 and NRG857_17140 and NRG857_17155 and NRG857_17135

320. L-threonine efflux transport via proton antiport (periplasm)
   H+ [periplasm] + L-Threonine [cytosol] -> L-Threonine [periplasm] + H+ [cytosol]
   Genes: NRG857_03645 or NRG857_18975

321. L-threonine reversible transport via proton symport (periplasm)
   H+ [periplasm] + L-Threonine [periplasm] <-> L-Threonine [cytosol] + H+ [cytosol]
   Genes: NRG857_15495

322. L-threonine  via sodium symport (periplasm)
   Sodium [periplasm] + L-Threonine [periplasm] -> Sodium [cytosol] + L-Threonine [cytosol]
   Genes: NRG857_15375

323. D-arabinose transport via proton antiport (periplasm)
   H+ [periplasm] + D-Arabinose [cytosol] -> D-Arabinose [periplasm] + H+ [cytosol]
   Genes: NRG857_07540

324. D-arabinose transport via proton symport (periplasm)
   H+ [periplasm] + D-Arabinose [periplasm] <-> H+ [cytosol] + D-Arabinose [cytosol]
   Genes: NRG857_14035

325. D-arabinose transport via ABC system (periplasm)
   ATP [cytosol] + H2O [cytosol] + D-Arabinose [periplasm] -> H+ [cytosol] + ADP [cytosol] + D-Arabinose [cytosol] + Phosphate [cytosol]
   Genes: NRG857_09510 and NRG857_09505 and NRG857_09500

Subsystem: Transport, Inner Membrane